YL44 (AGStecher/OMM12-Resource), a genome-scale metabolic model of Akkermansia muciniphila: subsystems with one or two reactions (part 1 of 3)

(aminomethyl)phosphonate degradation
- H2O + PPi → 2 Phosphate + H+ in the cytosol. diphosphate phosphohydrolase (EC 3.6.1.1), encoded by QQR32697_1.
- H2O + Triphosphate → PPi + Phosphate + H+ in the cytosol. Triphosphate phosphohydrolase (EC 3.6.1.1), encoded by QQR32697_1.

glyphosate degradation III
- H2O + PPi → 2 Phosphate + H+ in the cytosol. diphosphate phosphohydrolase (EC 3.6.1.1), encoded by QQR32697_1.
- H2O + Triphosphate → PPi + Phosphate + H+ in the cytosol. Triphosphate phosphohydrolase (EC 3.6.1.1), encoded by QQR32697_1.

glycolate and glyoxylate degradation I
- H+ + 2 Glyoxalate → CO2 + Tartronate semialdehyde in the cytosol. glyoxylate carboxy-lyase (dimerizing; tartronate-semialdehyde-forming) (EC 4.1.1.47), encoded by QQR33724_1.

pyruvate fermentation to acetoin III
- H+ + Pyruvate + TPP → CO2 + 2-Hydroxyethyl-ThPP in the cytosol. pyruvate:thiamin diphosphate acetaldehydetransferase (decarboxylating) (EC 2.2.1.6, 4.1.3.18), encoded by QQR33044_1 and QQR33724_1.

L-methionine degradation III
- H+ + Pyruvate + TPP → CO2 + 2-Hydroxyethyl-ThPP in the cytosol. pyruvate:thiamin diphosphate acetaldehydetransferase (decarboxylating) (EC 2.2.1.6, 4.1.3.18), encoded by QQR33044_1 and QQR33724_1.
- NAD + Glycerol ⇌ H+ + NADH + D-Glyceraldehyde in the cytosol. Glycerol:NAD+ oxidoreductase (EC 1.1.1.21, 1.1.1.139), encoded by QQR33894_1 or QQR34328_1.

pyruvate fermentation to ethanol II
- H+ + Pyruvate + TPP → CO2 + 2-Hydroxyethyl-ThPP in the cytosol. pyruvate:thiamin diphosphate acetaldehydetransferase (decarboxylating) (EC 2.2.1.6, 4.1.3.18), encoded by QQR33044_1 and QQR33724_1.
- NAD + Glycerol ⇌ H+ + NADH + D-Glyceraldehyde in the cytosol. Glycerol:NAD+ oxidoreductase (EC 1.1.1.21, 1.1.1.139), encoded by QQR33894_1 or QQR34328_1.

pyruvate fermentation to acetate VIII
- H+ + Pyruvate + TPP → CO2 + 2-Hydroxyethyl-ThPP in the cytosol. pyruvate:thiamin diphosphate acetaldehydetransferase (decarboxylating) (EC 2.2.1.6, 4.1.3.18), encoded by QQR33044_1 and QQR33724_1.

acetaldehyde biosynthesis II
- H+ + Pyruvate + TPP → CO2 + 2-Hydroxyethyl-ThPP in the cytosol. pyruvate:thiamin diphosphate acetaldehydetransferase (decarboxylating) (EC 2.2.1.6, 4.1.3.18), encoded by QQR33044_1 and QQR33724_1.

dipyrromethane cofactor biosynthesis
- H2O + 4 Porphobilinogen → 4 NH3 + Hydroxymethylbilane in the cytosol. porphobilinogen:(4-[2-carboxyethyl]-3-[carboxymethyl]pyrrol-2-yl)methyltransferase (hydrolysing) (EC 2.5.1.61, 4.3.1.8), no gene assigned.

PWY2B4Q-9
- H2O + ATP → Phosphate + H+ + ADP in the cytosol. ATP phosphohydrolase (protein-secreting) (EC 7.1.2.2, 3.6.3.14), encoded by (QQR32639_1 and QQR34364_1) or QQR32313_1 or QQR33440_1 or QQR33443_1.

arsenate detoxification III (mycothiol)
- H2O + ATP → Phosphate + H+ + ADP in the cytosol. ATP phosphohydrolase (protein-secreting) (EC 7.1.2.2, 3.6.3.14), encoded by (QQR32639_1 and QQR34364_1) or QQR32313_1 or QQR33440_1 or QQR33443_1.
- H2O [cytosol] + ATP [cytosol] + fe3 [extracellular space] → Phosphate [cytosol] + H+ [cytosol] + ADP [cytosol] + fe3 [cytosol]. ATP phosphohydrolase (ferric-ion-transporting) (EC 3.6.3.30, 7.2.2.e), encoded by QQR33034_1 or QQR33218_1 or QQR33492_1 or QQR33929_1.

oleandomycin activation/inactivation
- H2O + ATP → Phosphate + H+ + ADP in the cytosol. ATP phosphohydrolase (protein-secreting) (EC 7.1.2.2, 3.6.3.14), encoded by (QQR32639_1 and QQR34364_1) or QQR32313_1 or QQR33440_1 or QQR33443_1.
- H2O [cytosol] + ATP [cytosol] + Puromycin [cytosol] → Phosphate [cytosol] + H+ [cytosol] + ADP [cytosol] + Puromycin [extracellular space]. xenobiotic-transporting ATPase (EC 7.6.2.2, 3.6.3.44), encoded by QQR32313_1.

poly(ribitol phosphate) wall teichoic acid biosynthesis I (B. subtilis)
- H2O + ATP → Phosphate + H+ + ADP in the cytosol. ATP phosphohydrolase (protein-secreting) (EC 7.1.2.2, 3.6.3.14), encoded by (QQR32639_1 and QQR34364_1) or QQR32313_1 or QQR33440_1 or QQR33443_1.

poly(ribitol phosphate) wall teichoic acid biosynthesis II (S. aureus)
- H2O + ATP → Phosphate + H+ + ADP in the cytosol. ATP phosphohydrolase (protein-secreting) (EC 7.1.2.2, 3.6.3.14), encoded by (QQR32639_1 and QQR34364_1) or QQR32313_1 or QQR33440_1 or QQR33443_1.

poly(3-O-beta-D-glucopyranosyl-N-acetylgalactosamine 1-phosphate) wall teichoic acid biosynthesis
- H2O + ATP → Phosphate + H+ + ADP in the cytosol. ATP phosphohydrolase (protein-secreting) (EC 7.1.2.2, 3.6.3.14), encoded by (QQR32639_1 and QQR34364_1) or QQR32313_1 or QQR33440_1 or QQR33443_1.

arsenate detoxification II
- H2O + ATP → Phosphate + H+ + ADP in the cytosol. ATP phosphohydrolase (protein-secreting) (EC 7.1.2.2, 3.6.3.14), encoded by (QQR32639_1 and QQR34364_1) or QQR32313_1 or QQR33440_1 or QQR33443_1.
- H2O [cytosol] + ATP [cytosol] + fe3 [extracellular space] → Phosphate [cytosol] + H+ [cytosol] + ADP [cytosol] + fe3 [cytosol]. ATP phosphohydrolase (ferric-ion-transporting) (EC 3.6.3.30, 7.2.2.e), encoded by QQR33034_1 or QQR33218_1 or QQR33492_1 or QQR33929_1.

molybdenum cofactor biosynthesis
- H2O + ATP → Phosphate + H+ + ADP in the cytosol. ATP phosphohydrolase (protein-secreting) (EC 7.1.2.2, 3.6.3.14), encoded by (QQR32639_1 and QQR34364_1) or QQR32313_1 or QQR33440_1 or QQR33443_1.
- H2O [cytosol] + ATP [cytosol] + Mn2+ [extracellular space] → Phosphate [cytosol] + H+ [cytosol] + ADP [cytosol] + Mn2+ [cytosol]. ABC-type manganese permease complex (EC 3.6.3.35, 3.A.1.15.-, 7.2.2.c), encoded by QQR32375_1.

roxarsone degradation I
- H2O + ATP → Phosphate + H+ + ADP in the cytosol. ATP phosphohydrolase (protein-secreting) (EC 7.1.2.2, 3.6.3.14), encoded by (QQR32639_1 and QQR34364_1) or QQR32313_1 or QQR33440_1 or QQR33443_1.
- H2O [cytosol] + ATP [cytosol] + fe3 [extracellular space] → Phosphate [cytosol] + H+ [cytosol] + ADP [cytosol] + fe3 [cytosol]. ATP phosphohydrolase (ferric-ion-transporting) (EC 3.6.3.30, 7.2.2.e), encoded by QQR33034_1 or QQR33218_1 or QQR33492_1 or QQR33929_1.

PWY-8421
- H2O + ATP → Phosphate + H+ + ADP in the cytosol. ATP phosphohydrolase (protein-secreting) (EC 7.1.2.2, 3.6.3.14), encoded by (QQR32639_1 and QQR34364_1) or QQR32313_1 or QQR33440_1 or QQR33443_1.

PWY-8422
- H2O + ATP → Phosphate + H+ + ADP in the cytosol. ATP phosphohydrolase (protein-secreting) (EC 7.1.2.2, 3.6.3.14), encoded by (QQR32639_1 and QQR34364_1) or QQR32313_1 or QQR33440_1 or QQR33443_1.

PWY-8423
- H2O + ATP → Phosphate + H+ + ADP in the cytosol. ATP phosphohydrolase (protein-secreting) (EC 7.1.2.2, 3.6.3.14), encoded by (QQR32639_1 and QQR34364_1) or QQR32313_1 or QQR33440_1 or QQR33443_1.

poly(glycerol phosphate) wall teichoic acid biosynthesis
- H2O + ATP → Phosphate + H+ + ADP in the cytosol. ATP phosphohydrolase (protein-secreting) (EC 7.1.2.2, 3.6.3.14), encoded by (QQR32639_1 and QQR34364_1) or QQR32313_1 or QQR33440_1 or QQR33443_1.

PI-ABC-TRANS
- H2O + ATP → Phosphate + H+ + ADP in the cytosol. ATP phosphohydrolase (protein-secreting) (EC 7.1.2.2, 3.6.3.14), encoded by (QQR32639_1 and QQR34364_1) or QQR32313_1 or QQR33440_1 or QQR33443_1.
- H2O [cytosol] + ATP [cytosol] + Phosphate [extracellular space] → 2 Phosphate [cytosol] + H+ [cytosol] + ADP [cytosol]. phosphate-transporting ATPase (EC 3.6.3.27, 3.A.1.7.-, 7.3.2.1), encoded by QQR33440_1 or QQR33443_1 or QQR33507_1.

NA-F0F1ATPSYN
- H2O + ATP → Phosphate + H+ + ADP in the cytosol. ATP phosphohydrolase (protein-secreting) (EC 7.1.2.2, 3.6.3.14), encoded by (QQR32639_1 and QQR34364_1) or QQR32313_1 or QQR33440_1 or QQR33443_1.
- Phosphate [cytosol] + H+ [cytosol] + ADP [cytosol] + 4 Na+ [extracellular space] → H2O [cytosol] + ATP [cytosol] + 4 Na+ [cytosol]. Na+ F1FO ATP synthase (EC 7.2.2.1, 3.6.3.15), encoded by QQR32639_1 and QQR34364_1.

L-glutamate biosynthesis IV
- NAD + 2 L-Glutamate ⇌ H+ + NADH + 2-Oxoglutarate + L-Glutamine in the cytosol. L-glutamate:NAD+ oxidoreductase (transaminating) (EC 1.4.1.14), encoded by QQR33399_1.

glutathione-peroxide redox reactions
- NAD + 2 GSH ⇌ H+ + NADH + Oxidized glutathione in the cytosol. glutathione:NAD+ oxidoreductase (EC 1.8.1.7, 1.6.4.2), encoded by QQR33753_1.
- 2 GSH + NADP ⇌ H+ + Oxidized glutathione + NADPH in the cytosol. glutathione:NADP+ oxidoreductase (EC 1.8.1.7, 1.6.4.2), encoded by QQR33753_1.

ascorbate recycling (cytosolic)
- 3 H+ + NADH + 2 Ascorbate radical → NAD + 2 L-Ascorbate in the cytosol. NADH:monodehydroascorbate oxidoreductase (EC 1.6.5.4), encoded by QQR33680_1.

NAD salvage pathway III (to nicotinamide riboside)
- H2O + NAD → 2 H+ + AMP + Nicotinamide ribonucleotide in the cytosol. NAD+ phosphohydrolase (EC 3.6.1.23, 3.6.1.9, 3.6.1.19), encoded by QQR32697_1.
- H2O + Deamido-NAD → 2 H+ + AMP + Nicotinate ribonucleotide in the cytosol. Deamino-NAD+ nucleotidohydrolase (EC 3.6.1.23, 3.6.1.9, 3.6.1.19), encoded by QQR32697_1.

polyphosphate metabolism
- PPi + ATP ⇌ ADP + Triphosphate in the cytosol. polyphosphate kinase (EC 2.7.4.1), encoded by QQR33089_1.
- Phosphate + ATP → PPi + ADP in the cytosol. polyphosphate kinase (EC 2.7.4.1), encoded by QQR33089_1.

NAD biosynthesis III (from nicotinamide)
- ATP + Nicotinamide ribonucleotide ⇌ PPi + NAD in the cytosol. ATP:nicotinamide-nucleotide adenylyltransferase (EC 2.7.7.18), no gene assigned.
- ATP + Nicotinate ribonucleotide ⇌ PPi + Deamido-NAD in the cytosol. ATP:nicotinamide-nucleotide adenylyltransferase (EC 2.7.7.18), no gene assigned.

NAD salvage pathway IV (from nicotinamide riboside)
- ATP + Nicotinamide ribonucleotide ⇌ PPi + NAD in the cytosol. ATP:nicotinamide-nucleotide adenylyltransferase (EC 2.7.7.18), no gene assigned.
- ATP + Nicotinate ribonucleotide ⇌ PPi + Deamido-NAD in the cytosol. ATP:nicotinamide-nucleotide adenylyltransferase (EC 2.7.7.18), no gene assigned.

guadinomine B biosynthesis
- H2O + CO2 + NH3 + 2 ATP → Phosphate + 3 H+ + 2 ADP + Carbamoylphosphate in the cytosol. Carbon-dioxide:ammonia ligase (ADP-forming,carbamate-phosphorylating) (EC 6.3.4.16, 2.7.2.5), encoded by QQR32744_1 or QQR33397_1.

ethylene biosynthesis I (plants)
- H2O + ATP + L-Methionine → PPi + Phosphate + H+ + S-Adenosyl-L-methionine in the cytosol. ATP:L-methionine S-adenosyltransferase (EC 2.5.1.6, 2.4.2.13), encoded by QQR33207_1.
- H2O + ATP + Selenomethionine → PPi + Phosphate + H+ + Se-Adenosylselenomethionine in the cytosol. ATP:L-selenomethione S-adenosyltransferase (EC 2.5.1.6, 2.4.2.13), encoded by QQR33207_1.

L-methionine degradation I (to L-homocysteine)
- H2O + ATP + L-Methionine → PPi + Phosphate + H+ + S-Adenosyl-L-methionine in the cytosol. ATP:L-methionine S-adenosyltransferase (EC 2.5.1.6, 2.4.2.13), encoded by QQR33207_1.
- H2O + ATP + Selenomethionine → PPi + Phosphate + H+ + Se-Adenosylselenomethionine in the cytosol. ATP:L-selenomethione S-adenosyltransferase (EC 2.5.1.6, 2.4.2.13), encoded by QQR33207_1.

2'-deoxymugineic acid phytosiderophore biosynthesis
- H2O + ATP + L-Methionine → PPi + Phosphate + H+ + S-Adenosyl-L-methionine in the cytosol. ATP:L-methionine S-adenosyltransferase (EC 2.5.1.6, 2.4.2.13), encoded by QQR33207_1.
- H2O + ATP + Selenomethionine → PPi + Phosphate + H+ + Se-Adenosylselenomethionine in the cytosol. ATP:L-selenomethione S-adenosyltransferase (EC 2.5.1.6, 2.4.2.13), encoded by QQR33207_1.

S-adenosyl-L-methionine biosynthesis
- H2O + ATP + L-Methionine → PPi + Phosphate + H+ + S-Adenosyl-L-methionine in the cytosol. ATP:L-methionine S-adenosyltransferase (EC 2.5.1.6, 2.4.2.13), encoded by QQR33207_1.
- H2O + ATP + Selenomethionine → PPi + Phosphate + H+ + Se-Adenosylselenomethionine in the cytosol. ATP:L-selenomethione S-adenosyltransferase (EC 2.5.1.6, 2.4.2.13), encoded by QQR33207_1.

methylglyoxal degradation VI
- 2 Cytochrome c3+ + D-Lactate → 2 H+ + Pyruvate + 2 Cytochrome c2+ in the cytosol. (R)-Lactate:ferricytochrome-c 2-oxidoreductase (EC 1.1.2.4), encoded by QQR33553_1.
- NAD + D-Lactaldehyde ⇌ H+ + NADH + 2-Oxopropanal in the cytosol. (R)-Lactaldehyde:NAD+ oxidoreductase (EC 1.1.1.21, 1.1.1.139), encoded by QQR33894_1 or QQR34328_1.

PWY-5386-1
- 2 Cytochrome c3+ + D-Lactate → 2 H+ + Pyruvate + 2 Cytochrome c2+ in the cytosol. (R)-Lactate:ferricytochrome-c 2-oxidoreductase (EC 1.1.2.4), encoded by QQR33553_1.

L-carnitine degradation III
- NAD + L-Malate → CO2 + Pyruvate + NADH in the cytosol. (S)-malate:NAD+ oxidoreductase (decarboxylating) (EC 1.1.1.38), encoded by QQR34181_1.
- H+ + Oxaloacetate → CO2 + Pyruvate in the cytosol. oxaloacetate carboxy-lyase (pyruvate-forming) (EC 1.1.1.40), encoded by QQR34102_1 or QQR34181_1.

chitin degradation to ethanol
- NAD + L-Malate → CO2 + Pyruvate + NADH in the cytosol. (S)-malate:NAD+ oxidoreductase (decarboxylating) (EC 1.1.1.38), encoded by QQR34181_1.
- H+ + Oxaloacetate → CO2 + Pyruvate in the cytosol. oxaloacetate carboxy-lyase (pyruvate-forming) (EC 1.1.1.40), encoded by QQR34102_1 or QQR34181_1.

L-malate degradation II
- NAD + L-Malate → CO2 + Pyruvate + NADH in the cytosol. (S)-malate:NAD+ oxidoreductase (decarboxylating) (EC 1.1.1.38), encoded by QQR34181_1.
- H+ + Oxaloacetate → CO2 + Pyruvate in the cytosol. oxaloacetate carboxy-lyase (pyruvate-forming) (EC 1.1.1.40), encoded by QQR34102_1 or QQR34181_1.

methylgallate degradation
- H+ + Oxaloacetate → CO2 + Pyruvate in the cytosol. oxaloacetate carboxy-lyase (pyruvate-forming) (EC 1.1.1.40), encoded by QQR34102_1 or QQR34181_1.

protocatechuate degradation I (meta-cleavage pathway)
- H+ + Oxaloacetate → CO2 + Pyruvate in the cytosol. oxaloacetate carboxy-lyase (pyruvate-forming) (EC 1.1.1.40), encoded by QQR34102_1 or QQR34181_1.

L-threonine degradation I
- L-Serine → Pyruvate + NH3 in the cytosol. L-serine ammonia-lyase (EC 4.3.1.17, 4.2.1.13), encoded by QQR32715_1.
- L-Threonine → NH3 + 2-Oxobutyrate in the cytosol. L-threonine ammonia-lyase (2-oxobutanoate-forming) (EC 4.3.1.19, 4.2.1.16), encoded by QQR32715_1.

hypoglycin biosynthesis
- L-Serine → Pyruvate + NH3 in the cytosol. L-serine ammonia-lyase (EC 4.3.1.17, 4.2.1.13), encoded by QQR32715_1.
- L-Threonine → NH3 + 2-Oxobutyrate in the cytosol. L-threonine ammonia-lyase (2-oxobutanoate-forming) (EC 4.3.1.19, 4.2.1.16), encoded by QQR32715_1.

L-glutamate degradation I
- H2O + NAD + L-Glutamate ⇌ H+ + NH3 + NADH + 2-Oxoglutarate in the cytosol. L-Glutamate:NAD+ oxidoreductase (deaminating) (EC 1.4.1.3), encoded by QQR34120_1.

L-glutamate biosynthesis II
- H2O + NAD + L-Glutamate ⇌ H+ + NH3 + NADH + 2-Oxoglutarate in the cytosol. L-Glutamate:NAD+ oxidoreductase (deaminating) (EC 1.4.1.3), encoded by QQR34120_1.
- H2O + L-Glutamate + NADP ⇌ H+ + NH3 + 2-Oxoglutarate + NADPH in the cytosol. L-Glutamate:NADP+ oxidoreductase (deaminating) (EC 1.4.1.4), encoded by QQR33399_1.

L-glutamate degradation X
- H2O + NAD + L-Glutamate ⇌ H+ + NH3 + NADH + 2-Oxoglutarate in the cytosol. L-Glutamate:NAD+ oxidoreductase (deaminating) (EC 1.4.1.3), encoded by QQR34120_1.
- H2O + L-Glutamate + NADP ⇌ H+ + NH3 + 2-Oxoglutarate + NADPH in the cytosol. L-Glutamate:NADP+ oxidoreductase (deaminating) (EC 1.4.1.4), encoded by QQR33399_1.

ethene biosynthesis IV (engineered)
- H2O + NAD + L-Glutamate ⇌ H+ + NH3 + NADH + 2-Oxoglutarate in the cytosol. L-Glutamate:NAD+ oxidoreductase (deaminating) (EC 1.4.1.3), encoded by QQR34120_1.

L-glutamate biosynthesis III
- H2O + L-Glutamate + NADP ⇌ H+ + NH3 + 2-Oxoglutarate + NADPH in the cytosol. L-Glutamate:NADP+ oxidoreductase (deaminating) (EC 1.4.1.4), encoded by QQR33399_1.

L-glutamine degradation I
- H2O + L-Glutamine → NH3 + L-Glutamate in the cytosol. L-Glutamine amidohydrolase (EC 3.5.1.38, 3.5.1.2), encoded by QQR32207_1.
- H2O + D-Glutamine → NH3 + D-Glutamate in the cytosol. D-Glutamine amidohydrolase (EC 3.5.1.38, 3.5.1.2), encoded by QQR32207_1.

L-glutamate biosynthesis I
- H2O + L-Glutamine → NH3 + L-Glutamate in the cytosol. L-Glutamine amidohydrolase (EC 3.5.1.38, 3.5.1.2), encoded by QQR32207_1.
- H2O + D-Glutamine → NH3 + D-Glutamate in the cytosol. D-Glutamine amidohydrolase (EC 3.5.1.38, 3.5.1.2), encoded by QQR32207_1.

L-alanine degradation III
- 2-Oxoglutarate + L-Alanine ⇌ Pyruvate + L-Glutamate in the cytosol. L-Alanine:2-oxoglutarate aminotransferase (EC 2.6.1.2), no gene assigned.

L-alanine biosynthesis II
- 2-Oxoglutarate + L-Alanine ⇌ Pyruvate + L-Glutamate in the cytosol. L-Alanine:2-oxoglutarate aminotransferase (EC 2.6.1.2), no gene assigned.

PWY-8189
- 2-Oxoglutarate + L-Alanine ⇌ Pyruvate + L-Glutamate in the cytosol. L-Alanine:2-oxoglutarate aminotransferase (EC 2.6.1.2), no gene assigned.
- H+ + CO2 + Acetyl-CoA + 2 Reducedferredoxin ⇌ Pyruvate + CoA + 2 Oxidizedferredoxin in the cytosol. pyruvate ferredoxin oxidoreductase (EC 1.2.7.1), no gene assigned.

FeMo cofactor biosynthesis
- H+ + CoA + Homocitrate ⇌ H2O + 2-Oxoglutarate + Acetyl-CoA in the cytosol. acetyl-CoA:2-oxoglutarate C-acetyltransferase (thioester-hydrolysing, carboxymethyl forming) (EC 2.3.3.14, 4.1.3.21), encoded by QQR32217_1.

oxalate degradation IV
- 2 H+ + O2 + Oxalate → 2 CO2 + H2O2 in the cytosol. oxalate:oxygen oxidoreductase (EC 1.2.3.4), encoded by QQR34364_1.

UDP-alpha-D-glucuronate biosynthesis (from UDP-glucose)
- H2O + 2 NAD + UDP-glucose ⇌ 3 H+ + 2 NADH + UDPglucuronate in the cytosol. UDP-glucose:NAD+ 6-oxidoreductase (EC 1.1.1.22), encoded by QQR33524_1.

teichuronic acid biosynthesis (B. subtilis 168)
- H2O + 2 NAD + UDP-glucose ⇌ 3 H+ + 2 NADH + UDPglucuronate in the cytosol. UDP-glucose:NAD+ 6-oxidoreductase (EC 1.1.1.22), encoded by QQR33524_1.
- UDP-N-acetylglucosamine ⇌ UDP-N-acetyl-D-galactosamine in the cytosol. UDP-N-acetyl-D-glucosamine 4-epimerase (EC 5.1.3.2), encoded by QQR33262_1.

glycine biosynthesis III
- Glyoxalate + L-Alanine → Pyruvate + Glycine in the cytosol. L-Alanine:glyoxylate aminotransferase (EC 2.6.1.44), encoded by QQR32830_1.

L-alanine degradation I
- L-Alanine ⇌ D-Alanine in the cytosol. alanine racemase (EC 5.1.1.10, 5.1.1.1), encoded by QQR34080_1.

ansatrienin biosynthesis
- L-Alanine ⇌ D-Alanine in the cytosol. alanine racemase (EC 5.1.1.10, 5.1.1.1), encoded by QQR34080_1.

PWY-8072
- L-Alanine ⇌ D-Alanine in the cytosol. alanine racemase (EC 5.1.1.10, 5.1.1.1), encoded by QQR34080_1.

adipate biosynthesis
- ATP + CoA + Succinate ⇌ Phosphate + ADP + Succinyl-CoA in the cytosol. Succinate:CoA ligase (ADP-forming) (EC 6.2.1.5), encoded by QQR33814_1 and QQR33815_1.
- H+ + ATP + CoA + Itaconate ⇌ Phosphate + ADP + Itaconyl-CoA in the cytosol. Itaconate:CoA ligase (ADP-forming) (EC 6.2.1.5), encoded by QQR33814_1 and QQR33815_1.

adipate degradation
- ATP + CoA + Succinate ⇌ Phosphate + ADP + Succinyl-CoA in the cytosol. Succinate:CoA ligase (ADP-forming) (EC 6.2.1.5), encoded by QQR33814_1 and QQR33815_1.
- H+ + ATP + CoA + Itaconate ⇌ Phosphate + ADP + Itaconyl-CoA in the cytosol. Itaconate:CoA ligase (ADP-forming) (EC 6.2.1.5), encoded by QQR33814_1 and QQR33815_1.

UDP-N-acetyl-D-galactosamine biosynthesis I
- UDP-N-acetylglucosamine ⇌ UDP-N-acetyl-D-galactosamine in the cytosol. UDP-N-acetyl-D-glucosamine 4-epimerase (EC 5.1.3.2), encoded by QQR33262_1.

6-hydroxymethyl-dihydropterin diphosphate biosynthesis III (Chlamydia)
- 3 H2O + GTP → PPi + 3 H+ + Formate + 2,5-Diamino-6-(5'-phosphoribosylamino)-4-pyrimidineone in the cytosol. GTP 7,8-8,9-dihydrolase (diphosphate-forming) (EC 3.5.4.25), encoded by QQR32557_1.
- Dihydroneopterin → Glycolaldehyde + 6-hydroxymethyl dihydropterin in the cytosol. 2-amino-4-hydroxy-6-(D-erythro-1,2,3-trihydroxypropyl)-7,8-dihydropteridine glycolaldehyde-lyase (EC 4.1.2.25), no gene assigned.

3-dehydroquinate biosynthesis II (archaea)
- ATP + L-Aspartate ⇌ ADP + 4-Phospho-L-aspartate in the cytosol. ATP:L-aspartate 4-phosphotransferase (EC 2.7.2.4), encoded by QQR34045_1.
- Phosphate + NADP + L-Aspartate4-semialdehyde ⇌ H+ + NADPH + 4-Phospho-L-aspartate in the cytosol. L-Aspartate-4-semialdehyde:NADP+ oxidoreductase (phosphorylating) (EC 1.2.1.11), encoded by QQR33411_1.

spermidine biosynthesis II
- ATP + L-Aspartate ⇌ ADP + 4-Phospho-L-aspartate in the cytosol. ATP:L-aspartate 4-phosphotransferase (EC 2.7.2.4), encoded by QQR34045_1.
- Phosphate + NADP + L-Aspartate4-semialdehyde ⇌ H+ + NADPH + 4-Phospho-L-aspartate in the cytosol. L-Aspartate-4-semialdehyde:NADP+ oxidoreductase (phosphorylating) (EC 1.2.1.11), encoded by QQR33411_1.

grixazone biosynthesis
- ATP + L-Aspartate ⇌ ADP + 4-Phospho-L-aspartate in the cytosol. ATP:L-aspartate 4-phosphotransferase (EC 2.7.2.4), encoded by QQR34045_1.
- Phosphate + NADP + L-Aspartate4-semialdehyde ⇌ H+ + NADPH + 4-Phospho-L-aspartate in the cytosol. L-Aspartate-4-semialdehyde:NADP+ oxidoreductase (phosphorylating) (EC 1.2.1.11), encoded by QQR33411_1.

L-methionine biosynthesis IV
- ATP + L-Aspartate ⇌ ADP + 4-Phospho-L-aspartate in the cytosol. ATP:L-aspartate 4-phosphotransferase (EC 2.7.2.4), encoded by QQR34045_1.
- Phosphate + NADP + L-Aspartate4-semialdehyde ⇌ H+ + NADPH + 4-Phospho-L-aspartate in the cytosol. L-Aspartate-4-semialdehyde:NADP+ oxidoreductase (phosphorylating) (EC 1.2.1.11), encoded by QQR33411_1.

platensimycin biosynthesis
- ATP + L-Aspartate ⇌ ADP + 4-Phospho-L-aspartate in the cytosol. ATP:L-aspartate 4-phosphotransferase (EC 2.7.2.4), encoded by QQR34045_1.
- Phosphate + NADP + L-Aspartate4-semialdehyde ⇌ H+ + NADPH + 4-Phospho-L-aspartate in the cytosol. L-Aspartate-4-semialdehyde:NADP+ oxidoreductase (phosphorylating) (EC 1.2.1.11), encoded by QQR33411_1.

cremeomycin biosynthesis
- ATP + L-Aspartate ⇌ ADP + 4-Phospho-L-aspartate in the cytosol. ATP:L-aspartate 4-phosphotransferase (EC 2.7.2.4), encoded by QQR34045_1.
- Phosphate + NADP + L-Aspartate4-semialdehyde ⇌ H+ + NADPH + 4-Phospho-L-aspartate in the cytosol. L-Aspartate-4-semialdehyde:NADP+ oxidoreductase (phosphorylating) (EC 1.2.1.11), encoded by QQR33411_1.

PWY-6559-2
- ATP + L-Aspartate ⇌ ADP + 4-Phospho-L-aspartate in the cytosol. ATP:L-aspartate 4-phosphotransferase (EC 2.7.2.4), encoded by QQR34045_1.
- Phosphate + NADP + L-Aspartate4-semialdehyde ⇌ H+ + NADPH + 4-Phospho-L-aspartate in the cytosol. L-Aspartate-4-semialdehyde:NADP+ oxidoreductase (phosphorylating) (EC 1.2.1.11), encoded by QQR33411_1.

beta-alanine biosynthesis III
- H+ + L-Aspartate → CO2 + beta-Alanine in the cytosol. L-aspartate 1-carboxy-lyase (beta-alanine-forming) (EC 4.1.1.15), encoded by QQR32511_1.

CMP phosphorylation
- H+ + ATP + CMP → ADP + CDP in the cytosol. ATP:CMP phosphotransferase (EC 2.7.4.22, 2.7.4.14, 2.7.4.5), encoded by QQR33457_1.
- H+ + ATP + dCMP ⇌ ADP + dCDP in the cytosol. ATP:dCMP phosphotransferase (EC 2.7.4.22, 2.7.4.14, 2.7.4.5), encoded by QQR33457_1.

arginine dependent acid resistance
- H+ + L-Arginine → CO2 + Agmatine in the cytosol. L-arginine carboxy-lyase (agmatine-forming) (EC 4.1.1.19), encoded by QQR33730_1.

L-arginine degradation III (arginine decarboxylase/agmatinase pathway)
- H+ + L-Arginine → CO2 + Agmatine in the cytosol. L-arginine carboxy-lyase (agmatine-forming) (EC 4.1.1.19), encoded by QQR33730_1.

putrescine biosynthesis I
- H+ + L-Arginine → CO2 + Agmatine in the cytosol. L-arginine carboxy-lyase (agmatine-forming) (EC 4.1.1.19), encoded by QQR33730_1.

spermidine biosynthesis III
- H+ + L-Arginine → CO2 + Agmatine in the cytosol. L-arginine carboxy-lyase (agmatine-forming) (EC 4.1.1.19), encoded by QQR33730_1.

D-cycloserine biosynthesis
- Acetyl-CoA + L-Serine → CoA + O-Acetyl-L-serine in the cytosol. acetyl-CoA:L-serine O-acetyltransferase (EC 2.3.1.30), encoded by QQR32658_1.

N-3-oxalyl-L-2,3-diaminopropanoate biosynthesis
- Acetyl-CoA + L-Serine → CoA + O-Acetyl-L-serine in the cytosol. acetyl-CoA:L-serine O-acetyltransferase (EC 2.3.1.30), encoded by QQR32658_1.
- Oxalyl-CoA + L-2,3-Diaminopropionate → H+ + CoA + N3-Oxalyl-L-2,3-diaminopropanoate in the cytosol. Oxalyl-CoA:L-2,3-diaminopropanoate N3-oxalyltransferase (EC 2.3.1.58), encoded by QQR34082_1.

betanidin degradation
- H2O2 + Methanol → 2 H2O + Formaldehyde in the cytosol. methanol:hydrogen-peroxide oxidoreductase (EC 1.11.1.6, 1.11.1.21), encoded by QQR34146_1.

matairesinol biosynthesis
- H2O2 + Methanol → 2 H2O + Formaldehyde in the cytosol. methanol:hydrogen-peroxide oxidoreductase (EC 1.11.1.6, 1.11.1.21), encoded by QQR34146_1.

sesamin biosynthesis
- H2O2 + Methanol → 2 H2O + Formaldehyde in the cytosol. methanol:hydrogen-peroxide oxidoreductase (EC 1.11.1.6, 1.11.1.21), encoded by QQR34146_1.

justicidin B biosynthesis
- H2O2 + Methanol → 2 H2O + Formaldehyde in the cytosol. methanol:hydrogen-peroxide oxidoreductase (EC 1.11.1.6, 1.11.1.21), encoded by QQR34146_1.

baicalein degradation (hydrogen peroxide detoxification)
- H2O2 + Methanol → 2 H2O + Formaldehyde in the cytosol. methanol:hydrogen-peroxide oxidoreductase (EC 1.11.1.6, 1.11.1.21), encoded by QQR34146_1.

xanthommatin biosynthesis
- H2O2 + Methanol → 2 H2O + Formaldehyde in the cytosol. methanol:hydrogen-peroxide oxidoreductase (EC 1.11.1.6, 1.11.1.21), encoded by QQR34146_1.

S-methyl-L-methionine cycle
- L-Methionine + S-Adenosyl-L-methionine ⇌ S-Adenosyl-homocysteine + S-Methyl-L-methionine in the cytosol. S-Adenosyl-L-methionine:L-methionine S-methyltransferase (EC 2.1.1.12), encoded by QQR33908_1 or QQR33911_1.
- S-Adenosyl-L-methionine + Selenomethionine → S-Adenosyl-homocysteine + Se-Methylselenomethionine in the cytosol. S-Adenosyl-L-methionine:L-methionine S-methyltransferase (EC 2.1.1.12), encoded by QQR33908_1 or QQR33911_1.

dimethylsulfoniopropanoate biosynthesis I (Wollastonia)
- L-Methionine + S-Adenosyl-L-methionine ⇌ S-Adenosyl-homocysteine + S-Methyl-L-methionine in the cytosol. S-Adenosyl-L-methionine:L-methionine S-methyltransferase (EC 2.1.1.12), encoded by QQR33908_1 or QQR33911_1.
- S-Adenosyl-L-methionine + Selenomethionine → S-Adenosyl-homocysteine + Se-Methylselenomethionine in the cytosol. S-Adenosyl-L-methionine:L-methionine S-methyltransferase (EC 2.1.1.12), encoded by QQR33908_1 or QQR33911_1.

dimethylsulfoniopropanoate biosynthesis II (Spartina)
- L-Methionine + S-Adenosyl-L-methionine ⇌ S-Adenosyl-homocysteine + S-Methyl-L-methionine in the cytosol. S-Adenosyl-L-methionine:L-methionine S-methyltransferase (EC 2.1.1.12), encoded by QQR33908_1 or QQR33911_1.
- S-Adenosyl-L-methionine + Selenomethionine → S-Adenosyl-homocysteine + Se-Methylselenomethionine in the cytosol. S-Adenosyl-L-methionine:L-methionine S-methyltransferase (EC 2.1.1.12), encoded by QQR33908_1 or QQR33911_1.

seleno-amino acid detoxification and volatilization II
- L-Methionine + S-Adenosyl-L-methionine ⇌ S-Adenosyl-homocysteine + S-Methyl-L-methionine in the cytosol. S-Adenosyl-L-methionine:L-methionine S-methyltransferase (EC 2.1.1.12), encoded by QQR33908_1 or QQR33911_1.
- S-Adenosyl-L-methionine + Selenomethionine → S-Adenosyl-homocysteine + Se-Methylselenomethionine in the cytosol. S-Adenosyl-L-methionine:L-methionine S-methyltransferase (EC 2.1.1.12), encoded by QQR33908_1 or QQR33911_1.

L-tryptophan degradation II (via pyruvate)
- H2O + L-Tryptophan → Pyruvate + NH3 + indol in the cytosol. L-tryptophan indole-lyase (deaminating; pyruvate-forming) (EC 4.1.99.1), encoded by QQR34071_1.

(S)-reticuline biosynthesis I
- 2-Oxoglutarate + L-Tryptophan ⇌ L-Glutamate + Indolepyruvate in the cytosol. L-Tryptophan:2-oxoglutarate aminotransferase (EC 2.6.1.1, 2.6.1.57, 2.6.1.27), encoded by QQR33664_1 or QQR33868_1.
- 2-Oxoglutarate + 5-Hydroxy-L-tryptophan ⇌ L-Glutamate + 5-Hydroxyindolepyruvate in the cytosol. 5-Hydroxy-L-tryptophan:2-oxoglutarate aminotransferase (EC 2.6.1.1, 2.6.1.57, 2.6.1.27), encoded by QQR33664_1 or QQR33868_1.

L-tyrosine degradation II
- 2-Oxoglutarate + L-Tryptophan ⇌ L-Glutamate + Indolepyruvate in the cytosol. L-Tryptophan:2-oxoglutarate aminotransferase (EC 2.6.1.1, 2.6.1.57, 2.6.1.27), encoded by QQR33664_1 or QQR33868_1.
- 2-Oxoglutarate + 5-Hydroxy-L-tryptophan ⇌ L-Glutamate + 5-Hydroxyindolepyruvate in the cytosol. 5-Hydroxy-L-tryptophan:2-oxoglutarate aminotransferase (EC 2.6.1.1, 2.6.1.57, 2.6.1.27), encoded by QQR33664_1 or QQR33868_1.

4-hydroxyphenylpyruvate biosynthesis
- 2-Oxoglutarate + L-Tryptophan ⇌ L-Glutamate + Indolepyruvate in the cytosol. L-Tryptophan:2-oxoglutarate aminotransferase (EC 2.6.1.1, 2.6.1.57, 2.6.1.27), encoded by QQR33664_1 or QQR33868_1.
- 2-Oxoglutarate + 5-Hydroxy-L-tryptophan ⇌ L-Glutamate + 5-Hydroxyindolepyruvate in the cytosol. 5-Hydroxy-L-tryptophan:2-oxoglutarate aminotransferase (EC 2.6.1.1, 2.6.1.57, 2.6.1.27), encoded by QQR33664_1 or QQR33868_1.

L-tyrosine degradation IV (to 4-methylphenol)
- 2-Oxoglutarate + L-Tryptophan ⇌ L-Glutamate + Indolepyruvate in the cytosol. L-Tryptophan:2-oxoglutarate aminotransferase (EC 2.6.1.1, 2.6.1.57, 2.6.1.27), encoded by QQR33664_1 or QQR33868_1.
- 2-Oxoglutarate + 5-Hydroxy-L-tryptophan ⇌ L-Glutamate + 5-Hydroxyindolepyruvate in the cytosol. 5-Hydroxy-L-tryptophan:2-oxoglutarate aminotransferase (EC 2.6.1.1, 2.6.1.57, 2.6.1.27), encoded by QQR33664_1 or QQR33868_1.

atromentin biosynthesis
- 2-Oxoglutarate + L-Tryptophan ⇌ L-Glutamate + Indolepyruvate in the cytosol. L-Tryptophan:2-oxoglutarate aminotransferase (EC 2.6.1.1, 2.6.1.57, 2.6.1.27), encoded by QQR33664_1 or QQR33868_1.
- 2-Oxoglutarate + 5-Hydroxy-L-tryptophan ⇌ L-Glutamate + 5-Hydroxyindolepyruvate in the cytosol. 5-Hydroxy-L-tryptophan:2-oxoglutarate aminotransferase (EC 2.6.1.1, 2.6.1.57, 2.6.1.27), encoded by QQR33664_1 or QQR33868_1.

L-tyrosine degradation I
- 2-Oxoglutarate + L-Tryptophan ⇌ L-Glutamate + Indolepyruvate in the cytosol. L-Tryptophan:2-oxoglutarate aminotransferase (EC 2.6.1.1, 2.6.1.57, 2.6.1.27), encoded by QQR33664_1 or QQR33868_1.
- 2-Oxoglutarate + 5-Hydroxy-L-tryptophan ⇌ L-Glutamate + 5-Hydroxyindolepyruvate in the cytosol. 5-Hydroxy-L-tryptophan:2-oxoglutarate aminotransferase (EC 2.6.1.1, 2.6.1.57, 2.6.1.27), encoded by QQR33664_1 or QQR33868_1.

L-histidine degradation V
- 2-Oxoglutarate + L-Phenylalanine ⇌ L-Glutamate + Phenylpyruvate in the cytosol. L-Phenylalanine:2-oxoglutarate aminotransferase (EC 2.6.1.1, 2.6.1.57, 2.6.1.27), encoded by QQR33664_1 or QQR33868_1.

L-homophenylalanine biosynthesis
- 2-Oxoglutarate + L-Phenylalanine ⇌ L-Glutamate + Phenylpyruvate in the cytosol. L-Phenylalanine:2-oxoglutarate aminotransferase (EC 2.6.1.1, 2.6.1.57, 2.6.1.27), encoded by QQR33664_1 or QQR33868_1.

vancomycin resistance I
- NAD + D-Lactate ⇌ H+ + Pyruvate + NADH in the cytosol. (R)-Lactate:NAD+ oxidoreductase (EC 1.1.1.28), encoded by QQR32896_1.

PWY-8274
- NAD + D-Lactate ⇌ H+ + Pyruvate + NADH in the cytosol. (R)-Lactate:NAD+ oxidoreductase (EC 1.1.1.28), encoded by QQR32896_1.

jadomycin biosynthesis
- ATP + Acetyl-CoA + H2CO3 → Phosphate + H+ + ADP + Malonyl-CoA in the cytosol. Acetyl-CoA:carbon-dioxide ligase (ADP-forming) (EC 6.4.1.2), encoded by QQR32353_1.

chitin degradation I (archaea)
- H2O + D-Glucosamine phosphate → NH3 + D-fructose-6-phosphate in the cytosol. D-glucosamine-6-phosphate aminohydrolase (ketol isomerizing) (EC 3.5.99.6, 5.3.1.10), encoded by QQR33912_1.
- H2O + D-Glucosamine phosphate → NH3 + 6-O-phosphonato-beta-D-fructofuranose in the cytosol. D-glucosamine-6-phosphate aminohydrolase (ketol isomerizing) (EC 3.5.99.6, 5.3.1.10), encoded by QQR33912_1.

L-cysteine degradation II
- H2O + L-Cysteine → H+ + Pyruvate + NH3 + H2S in the cytosol. L-Cysteine hydrogen-sulfide-lyase (deaminating; pyruvate-forming) (EC 4.4.1.13, 4.4.1.6, 4.4.1.8), encoded by QQR34081_1 or QQR34384_1.

crotonyl-CoA/ethylmalonyl-CoA/hydroxybutyryl-CoA cycle (engineered)
- L-methylmalonyl-CoA ⇌ Succinyl-CoA in the cytosol. (R)-Methylmalonyl-CoA CoA-carbonylmutase (EC 5.4.99.2), encoded by QQR34059_1 and QQR34060_1.
- L-methylmalonyl-CoA ⇌ D-methylmalonyl-CoA in the cytosol. Methylmalonyl-CoA epimerase (EC 5.1.99.1), no gene assigned.

CDP-diacylglycerol biosynthesis II
- H+ + NADH + Glycerone-phosphate → NAD + Glycerol-3-phosphate in the cytosol. sn-Glycerol-3-phosphate:NAD+ 2-oxidoreductase (EC 1.1.1.94), encoded by QQR32954_1.
- H+ + NADPH + Glycerone-phosphate → NADP + Glycerol-3-phosphate in the cytosol. sn-Glycerol-3-phosphate:NADP+ 2-oxidoreductase (EC 1.1.1.94), encoded by QQR32954_1.

CDP-diacylglycerol biosynthesis I
- H+ + NADH + Glycerone-phosphate → NAD + Glycerol-3-phosphate in the cytosol. sn-Glycerol-3-phosphate:NAD+ 2-oxidoreductase (EC 1.1.1.94), encoded by QQR32954_1.
- H+ + NADPH + Glycerone-phosphate → NADP + Glycerol-3-phosphate in the cytosol. sn-Glycerol-3-phosphate:NADP+ 2-oxidoreductase (EC 1.1.1.94), encoded by QQR32954_1.

CDP-diacylglycerol biosynthesis III
- H+ + NADH + Glycerone-phosphate → NAD + Glycerol-3-phosphate in the cytosol. sn-Glycerol-3-phosphate:NAD+ 2-oxidoreductase (EC 1.1.1.94), encoded by QQR32954_1.
- H+ + NADPH + Glycerone-phosphate → NADP + Glycerol-3-phosphate in the cytosol. sn-Glycerol-3-phosphate:NADP+ 2-oxidoreductase (EC 1.1.1.94), encoded by QQR32954_1.

glycerol-3-phosphate shuttle
- H+ + NADH + Glycerone-phosphate → NAD + Glycerol-3-phosphate in the cytosol. sn-Glycerol-3-phosphate:NAD+ 2-oxidoreductase (EC 1.1.1.94), encoded by QQR32954_1.

phosphatidate biosynthesis (yeast)
- H+ + NADH + Glycerone-phosphate → NAD + Glycerol-3-phosphate in the cytosol. sn-Glycerol-3-phosphate:NAD+ 2-oxidoreductase (EC 1.1.1.94), encoded by QQR32954_1.

alginate biosynthesis I (algal)
- H2O + 2 NAD + GDP-mannose ⇌ 3 H+ + 2 NADH + GDP-D-mannuronate in the cytosol. GDP-D-mannose:NAD+ 6-oxidoreductase (EC 1.1.1.132), encoded by QQR33524_1.

alginate biosynthesis II (bacterial)
- H2O + 2 NAD + GDP-mannose ⇌ 3 H+ + 2 NADH + GDP-D-mannuronate in the cytosol. GDP-D-mannose:NAD+ 6-oxidoreductase (EC 1.1.1.132), encoded by QQR33524_1.

GDP-D-rhamnose biosynthesis
- GDP-mannose → H2O + GDP-4-dehydro-D-rhamnose in the cytosol. GDP-mannose 4,6-hydro-lyase (GDP-4-dehydro-6-deoxy-D-mannose-forming) (EC 4.2.1.47), encoded by QQR33395_1.

GDP-N-formyl-alpha-D-perosamine biosynthesis
- GDP-mannose → H2O + GDP-4-dehydro-D-rhamnose in the cytosol. GDP-mannose 4,6-hydro-lyase (GDP-4-dehydro-6-deoxy-D-mannose-forming) (EC 4.2.1.47), encoded by QQR33395_1.

GDP-6-deoxy-D-talose biosynthesis
- GDP-mannose → H2O + GDP-4-dehydro-D-rhamnose in the cytosol. GDP-mannose 4,6-hydro-lyase (GDP-4-dehydro-6-deoxy-D-mannose-forming) (EC 4.2.1.47), encoded by QQR33395_1.